iCre1355_auto (FarukEfe/McMasterU-iGEM-2025-Modelling): Transport, eyespot
Organism: Chlamydomonas reinhardtii
12 reactions.

- Acetyl-CoA [chloroplast] ⇌ Acetyl-CoA [eyespot]. acetyl-CoA transport (eyespot), no gene assigned.
- Acetate [chloroplast] ⇌ Acetate [eyespot]. acetate transport, eyespot, no gene assigned.
- CoA [chloroplast] ⇌ CoA [eyespot]. CoA transport (eyespot), no gene assigned.
- H2O [chloroplast] ⇌ H2O [eyespot]. water transport, eyespot, no gene assigned.
- Hexadecanoate (n-C16:0) [chloroplast] ⇌ Hexadecanoate (n-C16:0) [eyespot]. Hexadecanoate (n-C16:0) transport, eyespot, no gene assigned.
- H+ [chloroplast] ⇌ H+ [eyespot]. hydrogen transport, eyespot, no gene assigned.
- NADH [chloroplast] ⇌ NADH [eyespot]. nadh transport, eyespot, no gene assigned.
- NADPH [chloroplast] ⇌ NADPH [eyespot]. nadph transport, eyespot, no gene assigned.
- NADP+ [chloroplast] ⇌ NADP+ [eyespot]. nadp transport, eyespot, no gene assigned.
- NAD+ [chloroplast] ⇌ NAD+ [eyespot]. nad transport, eyespot, no gene assigned.
- Palmitoyl-CoA (n-C16:0CoA) [chloroplast] ⇌ Palmitoyl-CoA (n-C16:0CoA) [eyespot]. palmitoyl-CoA transport (eyespot), no gene assigned.
- all-trans-Retinal [chloroplast] ⇌ all-trans-Retinal [eyespot]. retinal transport (eyespot), no gene assigned.